AGORA 1.03 Listeria monocytogenes SLCC 7179: Exchange/demand reaction
Organism: Listeria monocytogenes SLCC 7179
155 reactions and 112 genes.

reaction | equation | compartment | EC | gene rule | PMID
Demand for ATP, Cytosolic | ATP + H2O → ADP + H+ + phosphate | cytosol | - | - | -
DNA replication | → DNA replication | cytosol | - | 879090.7.peg.7 and 879090.7.peg.6 and 879090.7.peg.1429 and 879090.7.peg.1537 and 879090.7.peg.1456 and 879090.7.peg.1552 and 879090.7.peg.1780 and (879090.7.peg.52 or 879090.7.peg.2440) and 879090.7.peg.1927 and 879090.7.peg.159 and 879090.7.peg.1928 and 879090.7.peg.1259 and (879090.7.peg.1248 or 879090.7.peg.304) and 879090.7.peg.1 and 879090.7.peg.2690 and 879090.7.peg.1734 and 879090.7.peg.2 and 879090.7.peg.1801 and 879090.7.peg.1910 and 879090.7.peg.1733 and 879090.7.peg.1260 | -
Protein biosynthesis | → Protein biosynthesis | cytosol | - | 879090.7.peg.228 and 879090.7.peg.2599 and 879090.7.peg.2598 and 879090.7.peg.2603 and 879090.7.peg.2613 and 879090.7.peg.53 and 879090.7.peg.239 and 879090.7.peg.2601 and 879090.7.peg.2611 and 879090.7.peg.2612 and 879090.7.peg.2467 and 879090.7.peg.1871 and 879090.7.peg.1536 and 879090.7.peg.2181 and 879090.7.peg.1194 and 879090.7.peg.1519 and 879090.7.peg.2639 and 879090.7.peg.2607 and 879090.7.peg.1636 and 879090.7.peg.1635 and 879090.7.peg.1444 and 879090.7.peg.2590 and 879090.7.peg.1193 and 879090.7.peg.1730 and 879090.7.peg.1575 and 879090.7.peg.217 and 879090.7.peg.2596 and 879090.7.peg.1800 and 879090.7.peg.1495 and 879090.7.peg.2580 and 879090.7.peg.2610 and 879090.7.peg.2840 and 879090.7.peg.2579 and 879090.7.peg.249 and 879090.7.peg.1793 and 879090.7.peg.1759 and 879090.7.peg.1758 and (879090.7.peg.462 or 879090.7.peg.2025) and 879090.7.peg.2732 and 879090.7.peg.2591 and 879090.7.peg.2614 and 879090.7.peg.1433 and 879090.7.peg.51 and 879090.7.peg.2606 and 879090.7.peg.2605 and 879090.7.peg.1997 and 879090.7.peg.2640 and 879090.7.peg.175 and 879090.7.peg.2609 and 879090.7.peg.2604 and 879090.7.peg.2600 and 879090.7.peg.1729 and 879090.7.peg.2597 and 879090.7.peg.1496 and 879090.7.peg.1480 and 879090.7.peg.237 and 879090.7.peg.1529 and 879090.7.peg.1731 and 879090.7.peg.248 and (879090.7.peg.1857 or 879090.7.peg.2602) and 879090.7.peg.1304 and 879090.7.peg.2615 and 879090.7.peg.2608 and 879090.7.peg.1455 and 879090.7.peg.1432 and 879090.7.peg.1574 and 879090.7.peg.60 and 879090.7.peg.250 and 879090.7.peg.2480 and 879090.7.peg.2616 and 879090.7.peg.1762 and 879090.7.peg.2592 and 879090.7.peg.1309 and 879090.7.peg.1772 and 879090.7.peg.2588 and 879090.7.peg.1517 | -
RNA transcription | → RNA transcription | cytosol | - | 879090.7.peg.1880 and 879090.7.peg.1428 and 879090.7.peg.2839 and 879090.7.peg.285 and 879090.7.peg.2589 and 879090.7.peg.1767 and 879090.7.peg.284 and 879090.7.peg.255 and 879090.7.peg.1781 and 879090.7.peg.254 and 879090.7.peg.1296 | -
Boundary reactions, cytosol, leaves the system: 5-Methylthio-D-ribose; Hydroquinone; Biotin; cardiolipin (tetraoctadecanoyl, n-C18:0); cardiolipin (14-methyl-hexadecanoyl, anteiso-C17); cardiolipin (15-methyl-hexadecanoyl, iso-C17); 5-Deoxyadenosine.
Boundary reactions, cytosol, both ways: 4,5-dihydroxy-2,3-pentanedione; Produced biomass; Peptidoglycan polymer (n-1 subunits).
Boundary reactions, extracellular space, both ways: 1,2-Diacyl-sn-glycerol (dioctadecanoyl, n-C18:0); (S)-propane-1,2-diol; 4-Aminobutanoate; chenodeoxycholate; acetate; acetaldehyde; N-acetyl-D-glucosamine; (R)-Acetoin; Adenosylcobalamin; D-alanine; L-alanine; L-alanyl-L-aspartate; L-alanyl-L-glutamine; L-alanyl-L-glutamate; L-alanylglycine; L-alanyl-L-histidine; L-alanyl-L-leucine; L-alanyl-L-threonine; Allantoin; L-arabinose; Arbutin; L-argininium(1+); Arsenobetaine; L-asparagine; arsenite; arsenate; L-aspartate(1-); Biotin; butyrate; calcium(2+); Cob(I)alamin; Cob(II)alamin; Cadmium; cellobiose; L-cysteinylglycine; Choline; Cholate; Choline sulfate; Chloride; carbon dioxide; Co2+; L-Carnitine; cytosine; crotonobetaine; Cu2+; L-cysteine; laurate; Dextrin; glycochenodeoxycholate; etha; ethanol; Fe2+; Fe3+; Formate; D-Fructose; galactitol; D-Glucosamine; gamma-butyrobetaine; glycolaldehyde; glycocholate; D-glucose; L-glutamine; L-glutamate(1-); Glycine; Glycyl-L-asparagine; Glycyl-L-aspartate; glycine betaine; Glycerol; Gly-Cys; Glycyl-L-glutamine; Glycyl-L-glutamate; Glycylleucine; Glycyl-L-methionine; Glycylphenylalanine; Glycylproline; Glycyl-L-tyrosine; proton; Water; Hexadecanoate (n-C16:0); Hg2+; L-histidine; Hypoxanthine; L-isoleucine; indole-3-acetate; Isobutyrate, 2-Methylpropanoate; Isocaproate; Isovalerate, 3-Methylbutanoate; potassium; (S)-lactate; Lactose; L-leucine; L-lysinium(1+); Maltose; Maltohexaose; maltotriose; D-Mannose; D-Methionine; L-methionine; L-methionyl-L-alanine; L-methionine-R-sulfoxide; L-Methionine Sulfoxide; magnesium; Mn2+; D-Mannitol; Sodium; Nicotinate; Ammonium; Nitrite; O2; octadecanoate (n-C18:0); Lead; L-phenylalanine; Protoheme; hydrogenphosphate; Diphosphate; L-proline; Putrescine; Ubiquinone-8; Riboflavin; L-Rhamnose; Salicin; D-glucitol; D-serine; L-serine; sulfate; Spermidine; Succinate; Sucrose; Taurine; taurocholate; taurochenodeoxycholate; Thiamin; L-threonine; Trehalose; tetradecanoate (n-C14:0); L-tyrosine; uracil; Urea; L-valine; Xanthine; Zinc.

Genes: 879090.7.peg.7, 879090.7.peg.6, 879090.7.peg.1429, 879090.7.peg.1537, 879090.7.peg.1456, 879090.7.peg.1552, 879090.7.peg.1780, 879090.7.peg.52, 879090.7.peg.2440, 879090.7.peg.1927, 879090.7.peg.159, 879090.7.peg.1928, 879090.7.peg.1259, 879090.7.peg.1248, 879090.7.peg.304, 879090.7.peg.1, 879090.7.peg.2690, 879090.7.peg.1734, 879090.7.peg.2, 879090.7.peg.1801, 879090.7.peg.1910, 879090.7.peg.1733, 879090.7.peg.1260, 879090.7.peg.228, 879090.7.peg.2599, 879090.7.peg.2598, 879090.7.peg.2603, 879090.7.peg.2613, 879090.7.peg.53, 879090.7.peg.239, 879090.7.peg.2601, 879090.7.peg.2611, 879090.7.peg.2612, 879090.7.peg.2467, 879090.7.peg.1871, 879090.7.peg.1536, 879090.7.peg.2181, 879090.7.peg.1194, 879090.7.peg.1519, 879090.7.peg.2639, 879090.7.peg.2607, 879090.7.peg.1636, 879090.7.peg.1635, 879090.7.peg.1444, 879090.7.peg.2590, 879090.7.peg.1193, 879090.7.peg.1730, 879090.7.peg.1575, 879090.7.peg.217, 879090.7.peg.2596, 879090.7.peg.1800, 879090.7.peg.1495, 879090.7.peg.2580, 879090.7.peg.2610, 879090.7.peg.2840, 879090.7.peg.2579, 879090.7.peg.249, 879090.7.peg.1793, 879090.7.peg.1759, 879090.7.peg.1758, 879090.7.peg.462, 879090.7.peg.2025, 879090.7.peg.2732, 879090.7.peg.2591, 879090.7.peg.2614, 879090.7.peg.1433, 879090.7.peg.51, 879090.7.peg.2606, 879090.7.peg.2605, 879090.7.peg.1997, 879090.7.peg.2640, 879090.7.peg.175, 879090.7.peg.2609, 879090.7.peg.2604, 879090.7.peg.2600, 879090.7.peg.1729, 879090.7.peg.2597, 879090.7.peg.1496, 879090.7.peg.1480, 879090.7.peg.237, 879090.7.peg.1529, 879090.7.peg.1731, 879090.7.peg.248, 879090.7.peg.1857, 879090.7.peg.2602, 879090.7.peg.1304, 879090.7.peg.2615, 879090.7.peg.2608, 879090.7.peg.1455, 879090.7.peg.1432, 879090.7.peg.1574, 879090.7.peg.60, 879090.7.peg.250, 879090.7.peg.2480, 879090.7.peg.2616, 879090.7.peg.1762, 879090.7.peg.2592, 879090.7.peg.1309, 879090.7.peg.1772, 879090.7.peg.2588, 879090.7.peg.1517, 879090.7.peg.1880, 879090.7.peg.1428, 879090.7.peg.2839, 879090.7.peg.285, 879090.7.peg.2589, 879090.7.peg.1767, 879090.7.peg.284, 879090.7.peg.255, 879090.7.peg.1781, 879090.7.peg.254, 879090.7.peg.1296